AGORA2 Bacillus cereus IS845 00: Drug metabolism
Organism: Bacillus cereus IS845 00
8 reactions and 10 genes.

reaction | equation | compartment | EC | gene rule | PMID
AC5ASAc: 5-aminosalicylic acid acetylation | 5-Aminosalicylic Acid (Mesalamine) + Acetyl-CoA → N-Acetyl-5-Aminosalicylic Acid + CoA | cytosol | - | 1053214.3.2964_48.peg or 1053214.3.3687_48.peg | -
ALKP_R788e: Glycerone Phosphate Phosphohydrolase (Fostamatinib) | O2 [extracellular space] + R788 (Fostamatinib) [extracellular space] → CO2 [extracellular space] + H+ [cytosol] + phosphate [cytosol] + R406 [extracellular space] | several | - | 1053214.3.3430.peg or 1053214.3.413.peg | -
CAP_NR: Chloramphenicol Microbiota nitroreduction | Chloramphenicol + H+ + NADPH ⇌ H2O + NADP+ + Nitrosochloramphenicol | cytosol | - | 1053214.3.3119.peg or 1053214.3.3397.peg | -
CZP_NR: Clonazepam Microbiota nitroreduction | Clonazepam + 3 H+ + 3 NADPH ⇌ 7-Aminoclonazepam + 2 H2O + 3 NADP+ | cytosol | - | 1053214.3.3119.peg or 1053214.3.3397.peg | -
DFDCYTDD: Cytidine Deaminase (Gemcitabine) | Gemcitabine + H2O + H+ → 2,2-Difluorodeoxyuridine + Ammonium | cytosol | - | 1053214.3.3564.peg or 1053214.3.369.peg or 1053214.3.5170.peg | -
FCSND: Cytosine Deaminase (5-Fluorocytosine) | 5-Fluorocytosine + H2O + H+ → 5-Fluorouracil + Ammonium | cytosol | - | 1053214.3.563.peg | -
ISNZDAc: 5-aminosalicylic acid acetylation | Acetyl-CoA + Isoniazid ⇌ N-Acetylisoniazid + CoA | cytosol | - | 1053214.3.2964_48.peg or 1053214.3.3687_48.peg | -
NZP_NR: Nitrazepam Microbiota nitroreduction | 3 H+ + 3 NADPH + Nitrazepam, Benzalin, Neozepam ⇌ 7-Amino Nitrozepam + 2 H2O + 3 NADP+ | cytosol | - | 1053214.3.3119.peg or 1053214.3.3397.peg | -

Genes: 1053214.3.2964_48.peg, 1053214.3.3687_48.peg, 1053214.3.3430.peg, 1053214.3.413.peg, 1053214.3.3119.peg, 1053214.3.3397.peg, 1053214.3.3564.peg, 1053214.3.369.peg, 1053214.3.5170.peg, 1053214.3.563.peg